One subsystem of 1496.2021.PATRIC.KEGGprot.bhi (csbl/cdifficile_diet_interactions), a genome-scale metabolic model of an organism or community that the file does not name: 28 reactions and 68 genes.
The model file names no subsystems; reactions are grouped by the subsystem or pathway that their identifiers have in BiGG, VMH, KEGG or MetaCyc, so a group may be only a fragment of its pathway.
The model names genes by KEGG entries, such as bce:BC0441. These are probably homologs, not this organism's own genes.

1. ATP:alpha-D-glucose 6-phosphotransferase, EC 2.7.1.1, 2.7.1.2
   ALPHA-D-GLUCOSE + ATP <=> 6-O-phosphonato-alpha-D-glucopyranose + ADP + H+  (cytosol)
   Genes: bce:BC0441 or mfla:GO485_10425 or cdf:CD630_24590 or myl:C3E77_01360 or masw:AM586_23275 or aqt:FN924_15425 or plw:D5F53_09795 or pnr:AT302_01195 or upv:EJN92_03410 or vil:CFK37_10350

2. Protein-N(pai)-phosphohistidine:sugar N(pai)-phosphotransferase, EC 2.7.1.69
   Protein N-pros-phosphohistidine + ALPHA-D-GLUCOSE <=> Protein histidine + 6-O-phosphonato-alpha-D-glucopyranose  (cytosol)
   Genes: vta:B1055 or pdf:CD630DERM_26670 or cdf:CD630_13360 or cdf:CD630_25120 or cdf:CD630_31030 or cdf:CD630_30300 or cdf:CD630_25100 or pdc:CDIF630_02920 or cdf:CD630_30270 or pdc:CDIF630_03341

3. Protein-N(pai)-phosphohistidine:sugar N(pai)-phosphotransferase, EC 2.7.1.69
   Salicin + Protein N-pros-phosphohistidine <=> Salicin-6P + Protein histidine  (cytosol)
   Genes: cdf:CD630_25120 or cdf:CD630_31030 or sod:Sant_P0089 or pdc:CDIF630_02920 or cdf:CD630_30270 or pdc:CDIF630_03341

4. Salicin 6-phosphate glucohydrolase, EC 3.2.1.86
   Salicin-6P + H2O <=> Saligenin + beta-D-Glucose 6-phosphate  (cytosol)
   Genes: pdc:CDIF630_03362 or cdf:CD630_03890 or cdf:CD630_31300 or cdf:CD630_31240 or cdf:CD630_30950 or cdf:CD630_30960 or cdf:CD630_31150 or cdf:CD630_31360 or cdf:CD630_28820 or cdf:CD630_08180

5. Glucokinase, EC 2.7.1.1, 2.7.1.2
   beta-D-Glucose + ATP <=> beta-D-Glucose 6-phosphate + ADP + H+  (cytosol)
   Genes: bce:BC0441 or mfla:GO485_10425 or cdf:CD630_24590 or myl:C3E77_01360 or masw:AM586_23275 or aqt:FN924_15425 or plw:D5F53_09795 or pnr:AT302_01195 or upv:EJN92_03410 or vil:CFK37_10350

6. Arbutin 6-phosphate glucohydrolase, EC 3.2.1.86
   Arbutin-6P + H2O <=> Quinol + beta-D-Glucose 6-phosphate  (cytosol)
   Genes: pdc:CDIF630_03362 or cdf:CD630_03890 or cdf:CD630_31300 or cdf:CD630_31240 or cdf:CD630_30950 or cdf:CD630_30960 or cdf:CD630_31150 or cdf:CD630_31360 or cdf:CD630_28820 or cdf:CD630_08180

7. Glucose-6-Phosphate Isomerase, EC 5.1.3.15, 5.3.1.9
   D-glucose-6-phosphate <=> beta-D-Glucose 6-phosphate  (cytosol)
   Genes: cdf:CD630_32850

8. Glucose-6-Phosphate Isomerase, EC 5.3.1.9
   beta-D-Glucose 6-phosphate <=> D-fructose-6-phosphate  (cytosol)
   Genes: cdf:CD630_32850

9. Protein-N(pai)-phosphohistidine:sugar N(pai)-phosphotransferase, EC 2.7.1.69
   Ursin + Protein N-pros-phosphohistidine <=> Arbutin-6P + Protein histidine  (cytosol)
   Genes: cdf:CD630_25120 or cdf:CD630_31030 or sod:Sant_P0089 or pdc:CDIF630_02920 or cdf:CD630_30270 or pdc:CDIF630_03341

10. RXN-6182, EC 5.3.1.9
   6-O-phosphonato-alpha-D-glucopyranose <=> 6-O-phosphonato-beta-D-fructofuranose  (cytosol)
   Genes: cdf:CD630_32850

11. 6-phosphofructokinase, EC 2.7.1.11
   ATP + 6-O-phosphonato-beta-D-fructofuranose <=> 1,6-di-O-phosphonato-beta-D-fructofuranose + ADP + H+  (cytosol)
   Genes: pdc:CDIF630_03359 or cdf:CD630_33950 or cdf:CD630_31100

12. 1,6-Diphosphofructose aldolase, EC 4.1.2.13
   1,6-di-O-phosphonato-beta-D-fructofuranose <=> Glycerone-phosphate + Glyceraldehyde3-phosphate  (cytosol)
   Genes: cdf:CD630_04030 or cdf:CD630_31350

13. Triosephosphate Isomerase, EC 5.3.1.1
   Glyceraldehyde3-phosphate <=> Glycerone-phosphate  (cytosol)
   Genes: cdf:CD630_31720

14. D-glyceraldehyde 3-phosphate:NADP+ oxidoreductase, EC 1.2.1.9
   H2O + NADP + Glyceraldehyde3-phosphate <=> NADPH + 2 H+ + 3-Phosphoglycerate  (cytosol)
   Genes: cdf:CD630_05800

15. 3-PGK, EC 2.7.2.3
   3-Phosphoglycerate + ATP <=> 1,3-Bisphospho-D-glycerate + ADP  (cytosol)
   Genes: dsd:GD606_04755 or cdf:CD630_31730

16. 3-phosphoglyceraldehyde dehydrogenase, EC 1.2.1.12, 1.2.1.59
   NAD + Phosphate + Glyceraldehyde3-phosphate <=> NADH + H+ + 1,3-Bisphospho-D-glycerate  (cytosol)
   Genes: pdc:CDIF630_01964 or cdf:CD630_31740

17. D-fructose 1,6-diphosphatase, EC 3.1.3.11
   H2O + 1,6-di-O-phosphonato-beta-D-fructofuranose <=> Phosphate + 6-O-phosphonato-beta-D-fructofuranose  (cytosol)
   Genes: cdf:CD630_11910

18. Aldose 1-epimerase, EC 5.1.3.3
   D-Glucose <=> beta-D-Glucose  (cytosol)
   Genes: synp:Syn7502_02178

19. pyruvate synthase, EC 1.2.7.-, 1.2.7.1
   CoA + Pyruvate + 2 Oxidizedferredoxin <=> CO2 + Acetyl-CoA + H+ + 2 Reducedferredoxin  (cytosol)
   Genes: cdf:CD630_26820 or pdc:CDIF630_02670 or cdf:CD630_21980 or cdf:CD630_01160 or cdf:CD630_01170 or pdc:CDIF630_02671 or pdc:CDIF630_02431 or pfu:PF1771

20. DIHYDLIPACETRANS-RXN, EC 2.3.1.12
   Dihydrolipoamide + Acetyl-CoA <=> CoA + S-Acetyldihydrolipoamide  (cytosol)
   Genes: cdf:CD630_00380

21. Acetate--Coa Ligase (Adp-Forming), EC 6.2.1.13
   ATP + CoA + Acetate <=> ADP + Phosphate + Acetyl-CoA  (cytosol)
   Genes: tgg:A3K92_07265

22. ALCOHOL-DEHYDROG-RXN, EC 1.1.1.1, 1.1.1.71
   Ethanol + NAD <=> NADH + H+ + Acetaldehyde  (cytosol)
   Genes: pdc:CDIF630_03291 or pdc:CDIF630_03250 or pfu:PF0075 or cdf:CD630_03340 or toc:Toce_0214

23. Aldehyde Dehydrogenase, Putative (Aldh), EC 1.2.1.3, 1.2.1.5
   H2O + NAD + Acetaldehyde <=> NADH + Acetate + 2 H+  (cytosol)
   Genes: cdf:CD630_22060

24. Phosphoglucomutase, EC 5.4.2.2, 5.4.2.5
   Glucose-1-phosphate <=> D-glucose-6-phosphate  (cytosol)
   Genes: cdf:CD630_27800 or cdf:CD630_15770 or salx:SALLE_v1c03860

25. Enzyme N6-(Dihydrolipoyl)Lysine:Nad+ Oxidoreductase; Dihydrolipoyl Dehydrogenase, EC 1.8.1.4
   Dihydrolipoamide-E + NAD <=> Enzyme N6-(lipoyl)lysine + NADH + H+  (cytosol)
   Genes: cdf:CD630_07230 or cdf:CD630_00390

26. 14-3-2-protein, EC 4.2.1.11
   2-Phospho-D-glycerate <=> H2O + Phosphoenolpyruvate  (cytosol)
   Genes: cdf:CD630_31700

27. Gtp:Oxaloacetate Carboxy-Lyase (Adding Gtp;Phosphoenolpyruvate-Forming), EC 4.1.1.32
   Oxaloacetate + GTP <=> CO2 + GDP + Phosphoenolpyruvate  (cytosol)
   Genes: tbm:BK010_04020

28. Itp:Oxaloacetate Carboxy-Lyase (Adding Itp; Phosphoenolpyruvate-Forming), EC 4.1.1.32
   Oxaloacetate + ITP => CO2 + Phosphoenolpyruvate + IDP  (cytosol)
   Genes: tbm:BK010_04020

Genes: bce:BC0441, mfla:GO485_10425, cdf:CD630_24590, myl:C3E77_01360, masw:AM586_23275, aqt:FN924_15425, plw:D5F53_09795, pnr:AT302_01195, upv:EJN92_03410, vil:CFK37_10350, synp:Syn7502_02178, pdc:CDIF630_03362, cdf:CD630_03890, cdf:CD630_31300, cdf:CD630_31240, cdf:CD630_30950, cdf:CD630_30960, cdf:CD630_31150, cdf:CD630_31360, cdf:CD630_28820, cdf:CD630_08180, cdf:CD630_26820, pdc:CDIF630_02670, cdf:CD630_21980, cdf:CD630_01160, cdf:CD630_01170, pdc:CDIF630_02671, pdc:CDIF630_02431, pfu:PF1771, pdc:CDIF630_03291, pdc:CDIF630_03250, pfu:PF0075, cdf:CD630_03340, toc:Toce_0214, cdf:CD630_27800, cdf:CD630_15770, salx:SALLE_v1c03860, dsd:GD606_04755, cdf:CD630_31730, cdf:CD630_00380, vta:B1055, pdf:CD630DERM_26670, cdf:CD630_13360, cdf:CD630_25120, cdf:CD630_31030, cdf:CD630_30300, cdf:CD630_25100, pdc:CDIF630_02920, cdf:CD630_30270, pdc:CDIF630_03341, cdf:CD630_05800, pdc:CDIF630_01964, cdf:CD630_31740, cdf:CD630_07230, cdf:CD630_00390, pdc:CDIF630_03359, cdf:CD630_33950, cdf:CD630_31100, cdf:CD630_31700, sod:Sant_P0089, cdf:CD630_04030, cdf:CD630_31350, tbm:BK010_04020, cdf:CD630_11910, tgg:A3K92_07265, cdf:CD630_32850, cdf:CD630_22060, cdf:CD630_31720

Subsystem: Glycolysis / Gluconeogenesis